sulfur assimilation in Arabidopsis thaliana
Subsystem of Arnold2014_fum2_Cntl_Loopless_tpt1 (HAHerrmann/FluxSamplingCol0Fum2), a genome-scale metabolic model of Arabidopsis thaliana. It holds 4 reactions and 11 genes.

1. ATP sulfurylase (ATPSL_h), EC 2.7.7.4
   Sulfate + Adenosine triphosphate → Diphosphate, Pyrophosphate + Adenosine 5-phosphosulfate  (chloroplast)
   Genes: 4*(APS1 [AT3G22890] or APS2 [AT1G19920] or APS3 [AT4G14680] or APS4 [AT5G43780]) Closed in the default model.

2. APS reductase (APSR_h), EC 1.8.4.9
   Adenosine 5-phosphosulfate + 2 Glutathione → H+, proton + Sulfite + Glutathione disulfide + Adenosine 5-phosphate  (chloroplast)
   Genes: APR1 [AT4G04610] or APR2 [AT1G62180] or APR3 [AT4G21990] Closed in the default model.

3. GSSG reductase (GSSGR_h), EC 1.8.1.7
   Nicotinamide adenine dinucleotide phosphate - reduced + Glutathione disulfide + H+, proton → 2 Glutathione + Nicotinamide adenine dinucleotide phosphate  (chloroplast)
   Genes: 2*(GR [AT3G54660]) Closed in the default model.

4. SO3 reductase (SO3R_h), EC 1.8.7.1
   3 Reduced ferredoxin + 7 H+, proton + Sulfite → 3 H2O, water + Hydrogen sulfide + 3 Oxidized ferredoxin  (chloroplast)
   Genes: SIR [AT5G04590] Closed in the default model.

Genes: 4*, APS1, APS2, APS3, APS4, APR1, APR2, APR3, 2*, GR, SIR